A KEGG organism pathway
Organism: Nitrosomonas sp. Is79A3 (Prokaryotes > Bacteria > Betaproteobacteria > Nitrosomonas)
Projected from a reference pathway through KEGG orthologs, so not all of it need apply to this organism.
Only part of this genome's gene assignments is listed here.

Reactions
- Lipid A disaccharide => 2,3,2'3'-Tetrakis(3-hydroxytetradecanoyl)-D-glucosaminyl-1,6-beta-D-glucosamine 1,4'-bisphosphate. ATP + Lipid A disaccharide <=> ADP + 2,3,2'3'-Tetrakis(3-hydroxytetradecanoyl)-D-glucosaminyl-1,6-beta-D-glucosamine 1,4'-bisphosphate (R04657, EC 2.7.1.130). Catalysed by tetraacyldisaccharide 4'-kinase: Nit79A3_1636.

Other genes on the map
- Nit79A3_0556: O-antigen polymerase [K02847; EC 2.4.99.26]

The pathway described above: Lipopolysaccharide biosynthesis - Nitrosomonas sp. Is79A3
KEGG pathway nii00540
Class: Metabolism > Glycan biosynthesis and metabolism
